Cyanoamino acid metabolism in Arabidopsis thaliana
Subsystem of Model Exported from COBRA Toolbox (emilpaulitz/PCM), a genome-scale metabolic model of Arabidopsis thaliana. It holds 3 reactions and 10 genes.

- Cysteine + Hydrogen cyanide ⇌ H+, proton + Hydrosulfide + 3-Cyano-L-alanine in the chloroplast. L-cysteine hydrogen-sulfide-lyase (adding HCN) (EC 4.4.1.9), encoded by Potri.002G160800 or Potri.014G086300. Rhea 17821, 17822; KEGG R03524; MetaNetX MNXR147877. Evidence and GPR from Uniprot or BRENDA
- H2O, water + 3-Cyano-L-alanine → L-Asparagine in the chloroplast. L-asparagine hydro-lyase (3-cyanoalanine-forming) (EC 3.5.5.4, 4.2.1.65), encoded by Potri.004G199600 or Potri.006G207700 or Potri.009G161001 or Potri.016G074200. Rhea 15385, 15386; KEGG R01267; MetaNetX MNXR106897. Evidence and GPR from Uniprot or BRENDA
- H2O, water + L-Asparagine → Ammonia + Aspartate in the chloroplast. L-asparagine amidohydrolase (EC 3.5.1.1, 3.5.1.38, 3.5.5.4), encoded by Potri.004G199600 or Potri.006G207700 or Potri.009G161001 or Potri.016G074200 or Potri.002G122900 or Potri.014G080600 or Potri.012G063400 or Potri.014G022900. Rhea 21016, 21017; KEGG R00485; MetaNetX MNXR192440. Evidence and GPR from Uniprot or BRENDA

Genes: Potri.004G199600, Potri.006G207700, Potri.009G161001, Potri.016G074200, Potri.002G122900, Potri.014G080600, Potri.012G063400, Potri.014G022900, Potri.002G160800, Potri.014G086300